Cardiolipin Biosynthesis CL(i-12:0/15:0/19:0/21:0) (SMP0679433)

Organism: Rattus norvegicus
Category: Metabolite Pathway / Metabolic
Propagated by homology from SMP0232397

Description
Cardiolipin (CL) is an important component of the inner mitochondrial membrane where it constitutes about 20% of the total lipid composition. It is essential for the optimal function of numerous enzymes that are involved in mitochondrial energy metabolism (Wikipedia). Cardiolipin biosynthesis occurs mainly in the mitochondria, but there also exists an alternative synthesis route for CDP-diacylglycerol that takes place in the endoplasmic reticulum. This second route may supplement this pathway. All membrane-localized enzymes are coloured dark green in the image. First, dihydroxyacetone phosphate (or glycerone phosphate) from glycolysis is used by the cytosolic enzyme glycerol-3-phosphate dehydrogenase [NAD(+)] to synthesize sn-glycerol 3-phosphate. Second, the mitochondrial outer membrane enzyme glycerol-3-phosphate acyltransferase esterifies an acyl-group to the sn-1 position of sn-glycerol 3-phosphate to form 1-acyl-sn-glycerol 3-phosphate (lysophosphatidic acid or LPA). Third, the enzyme 1-acyl-sn-glycerol-3-phosphate acyltransferase converts LPA into phosphatidic acid (PA or 1,2-diacyl-sn-glycerol 3-phosphate) by esterifying an acyl-group to the sn-2 position of the glycerol backbone. PA is then transferred to the inner mitochondrial membrane to continue cardiolipin synthesis. Fourth, magnesium-dependent phosphatidate cytidylyltransferase catalyzes the conversion of PA into CDP-diacylglycerol. Fifth, CDP-diacylglycerol--glycerol-3-phosphate 3-phosphatidyltransferase synthesizes phosphatidylglycerophosphate (PGP). Sixth, phosphatidylglycerophosphatase and protein-tyrosine phosphatase dephosphorylates PGP to form phosphatidylglycerol (PG). Last, cardiolipin synthase catalyzes the synthesis of cardiolipin by transferring a phosphatidyl group from a second CDP-diacylglycerol to PG. It requires a divalent metal cation cofactor.

References
PMID 15057822, PMID 22673903, PMID 15489334, PMID 15632090